One subsystem of 1965572.0 (lanl/friendlyNets), a genome-scale metabolic model of Pseudoflavonifractor sp. An176: 5 reactions and 3 genes.
The model file names no subsystems; reactions are grouped by the subsystem or pathway that their identifiers have in BiGG, VMH, KEGG or MetaCyc, so a group may be only a fragment of its pathway.

reaction | equation | compartment | EC | gene rule | PMID
ATP:pyridoxal 5'-phosphotransferase | Pyridoxal + ATP => Pyridoxal phosphate + ADP + H+ | cytosol | 2.7.1.35 | WP_087234060.1 | -
O-Phospho-4-hydroxy-L-threonine phospho-lyase (adding water) | 4-(Phosphonooxy)-threonine + H2O => 4-Hydroxy-L-threonine + Phosphate | cytosol | 4.2.3.1 | WP_087233893.1 | -
ATP:pyridoxine 5'-phosphotransferase | Pyridoxol + ATP => Pyridoxine phosphate + ADP + H+ | cytosol | 2.7.1.-, 2.7.1.35 | WP_087234060.1 | -
ATP:pyridoxal 5'-phosphotransferase | PM + ATP => Pyridoxamine phosphate + ADP + H+ | cytosol | 2.7.1.35 | WP_087234060.1 | -
O-Phospho-4-hydroxy-L-threonine:2-oxoglutarate aminotransferase | 2-Oxoglutarate + 4-(Phosphonooxy)-threonine <=> 2-Oxo-3-hydroxy-4-phosphobutanoate + L-Glutamate | cytosol | 2.6.1.52 | WP_087233418.1 | -

Subsystem: Vitamin B6 metabolism